Glycerophospholipid metabolism in Methylotenera versatilis 79 (part 2 of 2)
Subsystem of EMBL GEMs Methylotenera versatilis 79, a genome-scale metabolic model of Methylotenera versatilis 79. It holds 177 reactions and 20 genes.
The model file names no subsystems; reactions are grouped by the subsystem or pathway that their identifiers have in BiGG, VMH, KEGG or MetaCyc, so a group may be only a fragment of its pathway.

- H2O + Phosphatidylglycerophosphate (didodecanoyl, n-C12:0) → Phosphatidylglycerol (didodecanoyl, n-C12:0) + Phosphate in the periplasm. Phosphatidylglycerol phosphate phosphatase (periplasm, n-C14:0) (EC 3.1.3.27), encoded by WP_020166675.1.
- 2 Phosphatidylglycerol (didodecanoyl, n-C12:0) ⇌ Cardiolipin (tetradodecanoyl, n-C12:0) + Glycerol in the periplasm. Cardiolipin synthase (periplasmic, n-C12:0), encoded by WP_020168347.1 or WP_020168355.1.
- Cardiolipin (tetradodecanoyl, n-C12:0) + H2O → H+ + 1,2-didodecanoyl-sn-glycerol 3-phosphate + Phosphatidylglycerol (didodecanoyl, n-C12:0) in the periplasm. Cardiolipin hydrolase (periplasm, n-C12:0), no gene assigned.
- H2O + 1,2-didodecanoyl-sn-glycerol 3-phosphate → 2-dodecanoyl-sn-glycerol 3-phosphate + Dodecanoate (n-C12:0) in the periplasm. Phospholipase A1 (phosphatidate, n-C12:0) (periplasm) (EC 3.1.1.32), encoded by WP_020166798.1.
- H2O + 1,2-didodecanoyl-sn-glycerol 3-phosphate → 1-dodecanoyl-sn-glycerol 3-phosphate + Dodecanoate (n-C12:0) + H+ in the periplasm. Phospholipase A2 (phosphatidate, n-C12:0) (periplasm) (EC 3.1.1.4), encoded by WP_020166798.1.
- 1-dodecanoyl-sn-glycerol 3-phosphate + H2O → Dodecanoate (n-C12:0) + Glycerol 3-phosphate + H+ in the periplasm. Lysophospholipase L1 (2-acylglycerophosphotidate, n-C12:0) (periplasm) (EC 3.1.1.5), encoded by WP_020167080.1 or WP_020168116.1.
- H2O + Phosphatidylglycerol (didodecanoyl, n-C12:0) → 2-Acyl-sn-glycero-3-phosphoglycerol (n-C12:0) + Dodecanoate (n-C12:0) + H+ in the periplasm. Phospholipase A1 (phosphatidylglycerol, n-C12:0) (periplasm), encoded by WP_020166798.1.
- H2O + Phosphatidylglycerol (didodecanoyl, n-C12:0) → 1-Acyl-sn-glycero-3-phosphoglycerol (n-C12:0) + Dodecanoate (n-C12:0) + H+ in the periplasm. Phospholipase A2 (phosphatidylglycerol, n-C12:0) (periplasm), encoded by WP_020166798.1.
- 1-Acyl-sn-glycero-3-phosphoglycerol (n-C12:0) + H2O → Dodecanoate (n-C12:0) + Glycerophosphoglycerol + H+ in the periplasm. Lysophospholipase L1 (2-acylglycerophosphoglycerol, n-C12:0) (periplasm), encoded by WP_020167080.1 or WP_020168116.1.
- Glycerophosphoglycerol + H2O → Glycerol + Glycerol 3-phosphate + H+ in the periplasm. Glycerophosphodiester phosphodiesterase (Glycerophosphoglycerol) (EC 3.1.4.46), no gene assigned.
- 2 Phosphatidylglycerol (ditetradecanoyl, n-C14:0) ⇌ Cardiolipin (tetratetradecanoyl, n-C14:0) + Glycerol in the periplasm. Cardiolipin synthase (periplasmic, n-C14:0), encoded by WP_020168347.1 or WP_020168355.1.
- Cardiolipin (tetratetradecanoyl, n-C14:0) + H2O → H+ + 1,2-ditetradecanoyl-sn-glycerol 3-phosphate + Phosphatidylglycerol (ditetradecanoyl, n-C14:0) in the periplasm. Cardiolipin hydrolase (periplasm, n-C14:0), no gene assigned.
- H2O + 1,2-ditetradecanoyl-sn-glycerol 3-phosphate → 2-tetradecanoyl-sn-glycerol 3-phosphate + Tetradecanoate (n-C14:0) in the periplasm. Phospholipase A1 (phosphatidate, n-C14:0) (periplasm) (EC 3.1.1.32), encoded by WP_020166798.1.
- H2O + 1,2-ditetradecanoyl-sn-glycerol 3-phosphate → 1-tetradecanoyl-sn-glycerol 3-phosphate + H+ + Tetradecanoate (n-C14:0) in the periplasm. Phospholipase A2 (phosphatidate, n-C14:0) (periplasm) (EC 3.1.1.4), encoded by WP_020166798.1.
- 1-tetradecanoyl-sn-glycerol 3-phosphate + H2O → Glycerol 3-phosphate + H+ + Tetradecanoate (n-C14:0) in the periplasm. Lysophospholipase L1 (2-acylglycerophosphotidate, n-C14:0) (periplasm) (EC 3.1.1.5), encoded by WP_020167080.1 or WP_020168116.1.
- H2O + Phosphatidylglycerol (ditetradecanoyl, n-C14:0) → 2-Acyl-sn-glycero-3-phosphoglycerol (n-C14:0) + H+ + Tetradecanoate (n-C14:0) in the periplasm. Phospholipase A1 (phosphatidylglycerol, n-C14:0) (periplasm), encoded by WP_020166798.1.
- H2O + Phosphatidylglycerol (ditetradecanoyl, n-C14:0) → 1-Acyl-sn-glycero-3-phosphoglycerol (n-C14:0) + H+ + Tetradecanoate (n-C14:0) in the periplasm. Phospholipase A2 (phosphatidylglycerol, n-C14:0) (periplasm), encoded by WP_020166798.1.
- 1-Acyl-sn-glycero-3-phosphoglycerol (n-C14:0) + H2O → Glycerophosphoglycerol + H+ + Tetradecanoate (n-C14:0) in the periplasm. Lysophospholipase L1 (2-acylglycerophosphoglycerol, n-C14:0) (periplasm), encoded by WP_020167080.1 or WP_020168116.1.
- 2 Phosphatidylglycerol (ditetradec-7-enoyl, n-C14:1) ⇌ Cardiolipin (tetratetradec-7-enoyl, n-C14:1) + Glycerol in the periplasm. Cardiolipin synthase (periplasmic, n-C14:1), encoded by WP_020168347.1 or WP_020168355.1.
- Cardiolipin (tetratetradec-7-enoyl, n-C14:1) + H2O → H+ + 1,2-ditetradec-7-enoyl-sn-glycerol 3-phosphate + Phosphatidylglycerol (ditetradec-7-enoyl, n-C14:1) in the periplasm. Cardiolipin hydrolase (periplasm, n-C14:1), no gene assigned.
- H2O + 1,2-ditetradec-7-enoyl-sn-glycerol 3-phosphate → 2-tetradec-7-enoyl-sn-glycerol 3-phosphate + Tetradecenoate (n-C14:1) in the periplasm. Phospholipase A1 (phosphatidate, n-C14:1) (periplasm) (EC 3.1.1.32), encoded by WP_020166798.1.
- H2O + 1,2-ditetradec-7-enoyl-sn-glycerol 3-phosphate → 1-tetradec-7-enoyl-sn-glycerol 3-phosphate + H+ + Tetradecenoate (n-C14:1) in the periplasm. Phospholipase A2 (phosphatidate, n-C14:1) (periplasm) (EC 3.1.1.4), encoded by WP_020166798.1.
- 1-tetradec-7-enoyl-sn-glycerol 3-phosphate + H2O → Glycerol 3-phosphate + H+ + Tetradecenoate (n-C14:1) in the periplasm. Lysophospholipase L1 (2-acylglycerophosphotidate, n-C14:1) (periplasm) (EC 3.1.1.5), encoded by WP_020167080.1 or WP_020168116.1.
- H2O + Phosphatidylglycerol (ditetradec-7-enoyl, n-C14:1) → 2-Acyl-sn-glycero-3-phosphoglycerol (n-C14:1) + H+ + Tetradecenoate (n-C14:1) in the periplasm. Phospholipase A1 (phosphatidylglycerol, n-C14:1) (periplasm), encoded by WP_020166798.1.
- H2O + Phosphatidylglycerol (ditetradec-7-enoyl, n-C14:1) → 1-Acyl-sn-glycero-3-phosphoglycerol (n-C14:1) + H+ + Tetradecenoate (n-C14:1) in the periplasm. Phospholipase A2 (phosphatidylglycerol, n-C14:1) (periplasm), encoded by WP_020166798.1.
- 1-Acyl-sn-glycero-3-phosphoglycerol (n-C14:1) + H2O → Glycerophosphoglycerol + H+ + Tetradecenoate (n-C14:1) in the periplasm. Lysophospholipase L1 (2-acylglycerophosphoglycerol, n-C14:1) (periplasm), encoded by WP_020167080.1 or WP_020168116.1.
- 2 Phosphatidylglycerol (dihexadecanoyl, n-C16:0) ⇌ Cardiolipin (tetrahexadecanoyl, n-C16:0) + Glycerol in the periplasm. Cardiolipin synthase (periplasmic, n-C16:0), encoded by WP_020168347.1 or WP_020168355.1.
- Cardiolipin (tetrahexadecanoyl, n-C16:0) + H2O → H+ + 1,2-dihexadecanoyl-sn-glycerol 3-phosphate + Phosphatidylglycerol (dihexadecanoyl, n-C16:0) in the periplasm. Cardiolipin hydrolase (periplasm, n-C16:0), no gene assigned.
- H2O + 1,2-dihexadecanoyl-sn-glycerol 3-phosphate → 2-hexadecanoyl-sn-glycerol 3-phosphate + Hexadecanoate (n-C16:0) in the periplasm. Phospholipase A1 (phosphatidate, n-C16:0) (periplasm) (EC 3.1.1.32), encoded by WP_020166798.1.
- H2O + 1,2-dihexadecanoyl-sn-glycerol 3-phosphate → 1-hexadecanoyl-sn-glycerol 3-phosphate + H+ + Hexadecanoate (n-C16:0) in the periplasm. Phospholipase A2 (phosphatidate, n-C16:0) (periplasm) (EC 3.1.1.4), encoded by WP_020166798.1.
- 1-hexadecanoyl-sn-glycerol 3-phosphate + H2O → Glycerol 3-phosphate + H+ + Hexadecanoate (n-C16:0) in the periplasm. Lysophospholipase L1 (2-acylglycerophosphotidate, n-C16:0) (periplasm) (EC 3.1.1.5), encoded by WP_020167080.1 or WP_020168116.1.
- H2O + Phosphatidylglycerol (dihexadecanoyl, n-C16:0) → 2-Acyl-sn-glycero-3-phosphoglycerol (n-C16:0) + H+ + Hexadecanoate (n-C16:0) in the periplasm. Phospholipase A1 (phosphatidylglycerol, n-C16:0) (periplasm), encoded by WP_020166798.1.
- H2O + Phosphatidylglycerol (dihexadecanoyl, n-C16:0) → 1-Acyl-sn-glycero-3-phosphoglycerol (n-C16:0) + H+ + Hexadecanoate (n-C16:0) in the periplasm. Phospholipase A2 (phosphatidylglycerol, n-C16:0) (periplasm), encoded by WP_020166798.1.
- 1-Acyl-sn-glycero-3-phosphoglycerol (n-C16:0) + H2O → Glycerophosphoglycerol + H+ + Hexadecanoate (n-C16:0) in the periplasm. Lysophospholipase L1 (2-acylglycerophosphoglycerol, n-C16:0) (periplasm), encoded by WP_020167080.1 or WP_020168116.1.
- 2 Phosphatidylglycerol (dihexadec-9-enoyl, n-C16:1) ⇌ Cardiolipin (tetrahexadec-9-enoyl, n-C16:1) + Glycerol in the periplasm. Cardiolipin synthase (periplasmic, n-C16:1), encoded by WP_020168347.1 or WP_020168355.1.
- Cardiolipin (tetrahexadec-9-enoyl, n-C16:1) + H2O → H+ + 1,2-dihexadec-9-enoyl-sn-glycerol 3-phosphate + Phosphatidylglycerol (dihexadec-9-enoyl, n-C16:1) in the periplasm. Cardiolipin hydrolase (periplasm, n-C16:1), no gene assigned.
- H2O + 1,2-dihexadec-9-enoyl-sn-glycerol 3-phosphate → 2-hexadec-9-enoyl-sn-glycerol 3-phosphate + Hexadecenoate (n-C16:1) in the periplasm. Phospholipase A1 (phosphatidate, n-C16:1) (periplasm), encoded by WP_020166798.1.
- H2O + 1,2-dihexadec-9-enoyl-sn-glycerol 3-phosphate → 1-hexadec-9-enoyl-sn-glycerol 3-phosphate + H+ + Hexadecenoate (n-C16:1) in the periplasm. Phospholipase A2 (phosphatidate, n-C16:1) (periplasm), encoded by WP_020166798.1.
- 1-hexadec-9-enoyl-sn-glycerol 3-phosphate + H2O → Glycerol 3-phosphate + H+ + Hexadecenoate (n-C16:1) in the periplasm. Lysophospholipase L1 (2-acylglycerophosphotidate, n-C16:1) (periplasm), encoded by WP_020167080.1 or WP_020168116.1.
- H2O + Phosphatidylglycerol (dihexadec-9-enoyl, n-C16:1) → 2-Acyl-sn-glycero-3-phosphoglycerol (n-C16:1) + H+ + Hexadecenoate (n-C16:1) in the periplasm. Phospholipase A1 (phosphatidylglycerol, n-C16:1) (periplasm), encoded by WP_020166798.1.
- H2O + Phosphatidylglycerol (dihexadec-9-enoyl, n-C16:1) → 1-Acyl-sn-glycero-3-phosphoglycerol (n-C16:1) + H+ + Hexadecenoate (n-C16:1) in the periplasm. Phospholipase A2 (phosphatidylglycerol, n-C16:1) (periplasm), encoded by WP_020166798.1.
- 1-Acyl-sn-glycero-3-phosphoglycerol (n-C16:1) + H2O → Glycerophosphoglycerol + H+ + Hexadecenoate (n-C16:1) in the periplasm. Lysophospholipase L1 (2-acylglycerophosphoglycerol, n-C16:1) (periplasm), encoded by WP_020167080.1 or WP_020168116.1.
- 2 Phosphatidylglycerol (dioctadecanoyl, n-C18:0) ⇌ Cardiolipin (tetraoctadecanoyl, n-C18:0) + Glycerol in the periplasm. Cardiolipin synthase (periplasmic, n-C18:0), encoded by WP_020168347.1 or WP_020168355.1.
- Cardiolipin (tetraoctadecanoyl, n-C18:0) + H2O → H+ + 1,2-dioctadecanoyl-sn-glycerol 3-phosphate + Phosphatidylglycerol (dioctadecanoyl, n-C18:0) in the periplasm. Cardiolipin hydrolase (periplasm, n-C18:0), no gene assigned.
- H2O + 1,2-dioctadecanoyl-sn-glycerol 3-phosphate → 2-octadecanoyl-sn-glycerol 3-phosphate + Octadecanoate (n-C18:0) in the periplasm. Phospholipase A1 (phosphatidate, n-C18:0) (periplasm) (EC 3.1.1.32), encoded by WP_020166798.1.
- H2O + 1,2-dioctadecanoyl-sn-glycerol 3-phosphate → 1-octadecanoyl-sn-glycerol 3-phosphate + H+ + Octadecanoate (n-C18:0) in the periplasm. Phospholipase A2 (phosphatidate, n-C18:0) (periplasm) (EC 3.1.1.4), encoded by WP_020166798.1.
- 1-octadecanoyl-sn-glycerol 3-phosphate + H2O → Glycerol 3-phosphate + H+ + Octadecanoate (n-C18:0) in the periplasm. Lysophospholipase L1 (2-acylglycerophosphotidate, n-C18:0) (periplasm) (EC 3.1.1.5), encoded by WP_020167080.1 or WP_020168116.1.
- H2O + Phosphatidylglycerol (dioctadecanoyl, n-C18:0) → 2-Acyl-sn-glycero-3-phosphoglycerol (n-C18:0) + H+ + Octadecanoate (n-C18:0) in the periplasm. Phospholipase A1 (phosphatidylglycerol, n-C18:0) (periplasm), encoded by WP_020166798.1.
- H2O + Phosphatidylglycerol (dioctadecanoyl, n-C18:0) → 1-Acyl-sn-glycero-3-phosphoglycerol (n-C18:0) + H+ + Octadecanoate (n-C18:0) in the periplasm. Phospholipase A2 (phosphatidylglycerol, n-C18:0) (periplasm), encoded by WP_020166798.1.
- 1-Acyl-sn-glycero-3-phosphoglycerol (n-C18:0) + H2O → Glycerophosphoglycerol + H+ + Octadecanoate (n-C18:0) in the periplasm. Lysophospholipase L1 (2-acylglycerophosphoglycerol, n-C18:0) (periplasm), encoded by WP_020167080.1 or WP_020168116.1.
- 2 Phosphatidylglycerol (dioctadec-11-enoyl, n-C18:1) ⇌ Cardiolipin (tetraoctadec-11-enoyl, n-C18:1) + Glycerol in the periplasm. Cardiolipin synthase (periplasmic, n-C18:1), encoded by WP_020168347.1 or WP_020168355.1.
- Cardiolipin (tetraoctadec-11-enoyl, n-C18:1) + H2O → H+ + 1,2-dioctadec-11-enoyl-sn-glycerol 3-phosphate + Phosphatidylglycerol (dioctadec-11-enoyl, n-C18:1) in the periplasm. Cardiolipin hydrolase (periplasm, n-C18:1), no gene assigned.
- H2O + 1,2-dioctadec-11-enoyl-sn-glycerol 3-phosphate → 2-octadec-11-enoyl-sn-glycerol 3-phosphate + Octadecenoate (n-C18:1) in the periplasm. Phospholipase A1 (phosphatidate, n-C18:1) (periplasm), encoded by WP_020166798.1.
- H2O + 1,2-dioctadec-11-enoyl-sn-glycerol 3-phosphate → 1-octadec-11-enoyl-sn-glycerol 3-phosphate + H+ + Octadecenoate (n-C18:1) in the periplasm. Phospholipase A2 (phosphatidate, n-C18:1) (periplasm), encoded by WP_020166798.1.
- 1-octadec-11-enoyl-sn-glycerol 3-phosphate + H2O → Glycerol 3-phosphate + H+ + Octadecenoate (n-C18:1) in the periplasm. Lysophospholipase L1 (2-acylglycerophosphotidate, n-C18:1) (periplasm), encoded by WP_020167080.1 or WP_020168116.1.
- H2O + Phosphatidylglycerol (dioctadec-11-enoyl, n-C18:1) → 2-Acyl-sn-glycero-3-phosphoglycerol (n-C18:1) + H+ + Octadecenoate (n-C18:1) in the periplasm. Phospholipase A1 (phosphatidylglycerol, n-C18:1) (periplasm), encoded by WP_020166798.1.
- H2O + Phosphatidylglycerol (dioctadec-11-enoyl, n-C18:1) → 1-Acyl-sn-glycero-3-phosphoglycerol (n-C18:1) + H+ + Octadecenoate (n-C18:1) in the periplasm. Phospholipase A2 (phosphatidylglycerol, n-C18:1) (periplasm), encoded by WP_020166798.1.
- 1-Acyl-sn-glycero-3-phosphoglycerol (n-C18:1) + H2O → Glycerophosphoglycerol + H+ + Octadecenoate (n-C18:1) in the periplasm. Lysophospholipase L1 (2-acylglycerophosphoglycerol, n-C18:1) (periplasm), encoded by WP_020167080.1 or WP_020168116.1.
- H2O + Phosphatidylglycerophosphate (ditetradecanoyl, n-C14:0) → Phosphatidylglycerol (ditetradecanoyl, n-C14:0) + Phosphate in the periplasm. Phosphatidylglycerol phosphate phosphatase (periplasm, n-C14:0), encoded by WP_020166675.1.
- H2O + Phosphatidylglycerophosphate (ditetradec-7-enoyl, n-C14:1) → Phosphatidylglycerol (ditetradec-7-enoyl, n-C14:1) + Phosphate in the periplasm. Phosphatidylglycerol phosphate phosphatase (periplasm, n-C14:1), encoded by WP_020166675.1.
- H2O + Phosphatidylglycerophosphate (dihexadecanoyl, n-C16:0) → Phosphatidylglycerol (dihexadecanoyl, n-C16:0) + Phosphate in the periplasm. Phosphatidylglycerol phosphate phosphatase (periplasm, n-C16:0) (EC 3.1.3.27), encoded by WP_020166675.1.
- H2O + Phosphatidylglycerophosphate (dihexadec-9-enoyl, n-C16:1) → Phosphatidylglycerol (dihexadec-9-enoyl, n-C16:1) + Phosphate in the periplasm. Phosphatidylglycerol phosphate phosphatase (periplasm, n-C16:1) (EC 3.1.3.27), encoded by WP_020166675.1.
- H2O + Phosphatidylglycerophosphate (dioctadecanoyl, n-C18:0) → Phosphatidylglycerol (dioctadecanoyl, n-C18:0) + Phosphate in the periplasm. Phosphatidylglycerol phosphate phosphatase (periplasm, n-C18:0) (EC 3.1.3.27), encoded by WP_020166675.1.
- H2O + Phosphatidylglycerophosphate (dioctadec-11-enoyl, n-C18:1) → Phosphatidylglycerol (dioctadec-11-enoyl, n-C18:1) + Phosphate in the periplasm. Phosphatidylglycerol phosphate phosphatase (periplasm, n-C18:1) (EC 3.1.3.27), encoded by WP_020166675.1.
- H2O + Phosphatidylethanolamine (didodecanoyl, n-C12:0) → 2-Acyl-sn-glycero-3-phosphoethanolamine (n-C12:0) + Dodecanoate (n-C12:0) + H+ in the periplasm. Phospholipase A1 (phosphatidylethanolamine, n-C12:0) (periplasm), encoded by WP_020166798.1.
- H2O + Phosphatidylethanolamine (ditetradecanoyl, n-C14:0) → 2-Acyl-sn-glycero-3-phosphoethanolamine (n-C14:0) + H+ + Tetradecanoate (n-C14:0) in the periplasm. Phospholipase A1 (phosphatidylethanolamine, n-C14:0) (periplasm), encoded by WP_020166798.1.
- H2O + Phosphatidylethanolamine (ditetradec-7-enoyl, n-C14:1) → 2-Acyl-sn-glycero-3-phosphoethanolamine (n-C14:1) + H+ + Tetradecenoate (n-C14:1) in the periplasm. Phospholipase A1 (phosphatidylethanolamine, n-C14:1) (periplasm), encoded by WP_020166798.1.
- H2O + Phosphatidylethanolamine (dihexadecanoyl, n-C16:0) → 2-Acyl-sn-glycero-3-phosphoethanolamine (n-C16:0) + H+ + Hexadecanoate (n-C16:0) in the periplasm. Phospholipase A1 (phosphatidylethanolamine, n-C16:0) (periplasm) (EC 3.1.1.32), encoded by WP_020166798.1.
- H2O + Phosphatidylethanolamine (dihexadec-9enoyl, n-C16:1) → 2-Acyl-sn-glycero-3-phosphoethanolamine (n-C16:1) + H+ + Hexadecenoate (n-C16:1) in the periplasm. Phospholipase A1 (phosphatidylethanolamine, n-C16:1) (periplasm), encoded by WP_020166798.1.
- H2O + Phosphatidylethanolamine (dioctadecanoyl, n-C18:0) → 2-Acyl-sn-glycero-3-phosphoethanolamine (n-C18:0) + H+ + Octadecanoate (n-C18:0) in the periplasm. Phospholipase A1 (phosphatidylethanolamine, n-C18:0) (periplasm) (EC 3.1.1.32), encoded by WP_020166798.1.
- H2O + Phosphatidylethanolamine (dioctadec-11-enoyl, n-C18:1) → 2-Acyl-sn-glycero-3-phosphoethanolamine (n-C18:1) + H+ + Octadecenoate (n-C18:1) in the periplasm. Phospholipase A1 (phosphatidylethanolamine, n-C18:1) (periplasm), encoded by WP_020166798.1.
- H2O + Phosphatidylethanolamine (didodecanoyl, n-C12:0) → 1-Acyl-sn-glycero-3-phosphoethanolamine (n-C12:0) + Dodecanoate (n-C12:0) + H+ in the periplasm. Phospholipase A2 (phosphatidylethanolamine, n-C12:0) (periplasm), encoded by WP_020166798.1.
- 1-Acyl-sn-glycero-3-phosphoethanolamine (n-C12:0) + H2O → Dodecanoate (n-C12:0) + Sn-Glycero-3-phosphoethanolamine + H+ in the periplasm. Lysophospholipase L1 (2-acylglycerophosphoethanolamine, n-C12:0) (periplasm), encoded by WP_020167080.1 or WP_020168116.1.
- H2O + Phosphatidylethanolamine (ditetradecanoyl, n-C14:0) → 1-Acyl-sn-glycero-3-phosphoethanolamine (n-C14:0) + H+ + Tetradecanoate (n-C14:0) in the periplasm. Phospholipase A2 (phosphatidylethanolamine, n-C14:0) (periplasm), encoded by WP_020166798.1.
- 1-Acyl-sn-glycero-3-phosphoethanolamine (n-C14:0) + H2O → Sn-Glycero-3-phosphoethanolamine + H+ + Tetradecanoate (n-C14:0) in the periplasm. Lysophospholipase L1 (2-acylglycerophosphoethanolamine, n-C14:0) (periplasm), encoded by WP_020167080.1 or WP_020168116.1.
- H2O + Phosphatidylethanolamine (ditetradec-7-enoyl, n-C14:1) → 1-Acyl-sn-glycero-3-phosphoethanolamine (n-C14:1) + H+ + Tetradecenoate (n-C14:1) in the periplasm. Phospholipase A2 (phosphatidylethanolamine, n-C14:1) (periplasm), encoded by WP_020166798.1.
- 1-Acyl-sn-glycero-3-phosphoethanolamine (n-C14:1) + H2O → Sn-Glycero-3-phosphoethanolamine + H+ + Tetradecenoate (n-C14:1) in the periplasm. Lysophospholipase L1 (2-acylglycerophosphoethanolamine, n-C14:1) (periplasm), encoded by WP_020167080.1 or WP_020168116.1.
- H2O + Phosphatidylethanolamine (dihexadecanoyl, n-C16:0) → 1-Acyl-sn-glycero-3-phosphoethanolamine (n-C16:0) + H+ + Hexadecanoate (n-C16:0) in the periplasm. Phospholipase A2 (phosphatidylethanolamine, n-C16:0) (periplasm), encoded by WP_020166798.1.
- 1-Acyl-sn-glycero-3-phosphoethanolamine (n-C16:0) + H2O → Sn-Glycero-3-phosphoethanolamine + H+ + Hexadecanoate (n-C16:0) in the periplasm. Lysophospholipase L1 (2-acylglycerophosphoethanolamine, n-C16:0) (periplasm), encoded by WP_020167080.1 or WP_020168116.1.
- H2O + Phosphatidylethanolamine (dihexadec-9enoyl, n-C16:1) → 1-Acyl-sn-glycero-3-phosphoethanolamine (n-C16:1) + H+ + Hexadecenoate (n-C16:1) in the periplasm. Phospholipase A2 (phosphatidylethanolamine, n-C16:1) (periplasm), encoded by WP_020166798.1.
- 1-Acyl-sn-glycero-3-phosphoethanolamine (n-C16:1) + H2O → Sn-Glycero-3-phosphoethanolamine + H+ + Hexadecenoate (n-C16:1) in the periplasm. Lysophospholipase L1 (2-acylglycerophosphoethanolamine, n-C16:1) (periplasm), encoded by WP_020167080.1 or WP_020168116.1.
- H2O + Phosphatidylethanolamine (dioctadecanoyl, n-C18:0) → 1-Acyl-sn-glycero-3-phosphoethanolamine (n-C18:0) + H+ + Octadecanoate (n-C18:0) in the periplasm. Phospholipase A2 (phosphatidylethanolamine, n-C18:0) (periplasm), encoded by WP_020166798.1.
- 1-Acyl-sn-glycero-3-phosphoethanolamine (n-C18:0) + H2O → Sn-Glycero-3-phosphoethanolamine + H+ + Octadecanoate (n-C18:0) in the periplasm. Lysophospholipase L1 (2-acylglycerophosphoethanolamine, n-C18:0) (periplasm), encoded by WP_020167080.1 or WP_020168116.1.
- H2O + Phosphatidylethanolamine (dioctadec-11-enoyl, n-C18:1) → 1-Acyl-sn-glycero-3-phosphoethanolamine (n-C18:1) + H+ + Octadecenoate (n-C18:1) in the periplasm. Phospholipase A2 (phosphatidylethanolamine, n-C18:1) (periplasm), encoded by WP_020166798.1.
- 1-Acyl-sn-glycero-3-phosphoethanolamine (n-C18:1) + H2O → Sn-Glycero-3-phosphoethanolamine + H+ + Octadecenoate (n-C18:1) in the periplasm. Lysophospholipase L1 (2-acylglycerophosphoethanolamine, n-C18:1) (periplasm), encoded by WP_020167080.1 or WP_020168116.1.